Cardiolipin Biosynthesis CL(i-12:0/a-25:0/a-17:0/i-21:0)[rac] (SMP0426097)

Organism: Mus musculus
Category: Metabolite Pathway / Metabolic

Description
Cardiolipin (CL) is an important component of the inner mitochondrial membrane where it constitutes about 20% of the total lipid composition. It is essential for the optimal function of numerous enzymes that are involved in mitochondrial energy metabolism (Wikipedia). Cardiolipin biosynthesis occurs mainly in the mitochondria, but there also exists an alternative synthesis route for CDP-diacylglycerol that takes place in the endoplasmic reticulum. This second route may supplement this pathway. All membrane-localized enzymes are coloured dark green in the image. First, dihydroxyacetone phosphate (or glycerone phosphate) from glycolysis is used by the cytosolic enzyme glycerol-3-phosphate dehydrogenase [NAD(+)] to synthesize sn-glycerol 3-phosphate. Second, the mitochondrial outer membrane enzyme glycerol-3-phosphate acyltransferase esterifies an acyl-group to the sn-1 position of sn-glycerol 3-phosphate to form 1-acyl-sn-glycerol 3-phosphate (lysophosphatidic acid or LPA). Third, the enzyme 1-acyl-sn-glycerol-3-phosphate acyltransferase converts LPA into phosphatidic acid (PA or 1,2-diacyl-sn-glycerol 3-phosphate) by esterifying an acyl-group to the sn-2 position of the glycerol backbone. PA is then transferred to the inner mitochondrial membrane to continue cardiolipin synthesis. Fourth, magnesium-dependent phosphatidate cytidylyltransferase catalyzes the conversion of PA into CDP-diacylglycerol. Fifth, CDP-diacylglycerol--glycerol-3-phosphate 3-phosphatidyltransferase synthesizes phosphatidylglycerophosphate (PGP). Sixth, phosphatidylglycerophosphatase and protein-tyrosine phosphatase dephosphorylates PGP to form phosphatidylglycerol (PG). Last, cardiolipin synthase catalyzes the synthesis of cardiolipin by transferring a phosphatidyl group from a second CDP-diacylglycerol to PG. It requires a divalent metal cation cofactor.

Reactions among these elements
1. Dihydroxyacetone phosphate + NADH => Glycerol 3-phosphate + NAD; catalyst: Glycerol-3-phosphate dehydrogenase [NAD(+)], cytoplasmic (Gpd1)
2. Isododecanoyl-CoA + Glycerol 3-phosphate => Coenzyme A + LysoPA(i-12:0/0:0); catalyst: Glycerol-3-phosphate acyltransferase
3. LysoPA(i-12:0/0:0) + Anteisopentacosanoyl-CoA => PA(i-12:0/a-25:0) + Coenzyme A; catalyst: 1-Acyl-sn-glycerol-3-phosphate acyltransferase epsilon
4. Cytidine triphosphate + PA(i-12:0/a-25:0) => Pyrophosphate + CDP-DG(i-12:0/a-25:0); catalyst: Phosphatidate cytidylyltransferase 2
5. CDP-DG(i-12:0/a-25:0) + Glycerol 3-phosphate => PGP(i-12:0/a-25:0) + Cytidine monophosphate; catalyst: CDP-diacylglycerol--glycerol-3-phosphate 3-phosphatidyltransferase, mitochondrial

Proteins
Glycerol-3-phosphate dehydrogenase [NAD(+)], cytoplasmic (Gpd1, P13707); Glycerol-3-phosphate dehydrogenase [NAD(+)], cytoplasmic (Gpd1, Q5DTS5); 1-Acyl-sn-glycerol-3-phosphate acyltransferase epsilon (Agpat5, Q9D1E8); 1-acyl-sn-glycerol-3-phosphate acyltransferase epsilon (Agpat5, Q8CGN6); Phosphatidate cytidylyltransferase 2 (Cds2, Q99L43); Phosphatidate cytidylyltransferase 2 (Cds2, Q6NSU1); CDP-diacylglycerol--glycerol-3-phosphate 3-phosphatidyltransferase, mitochondrial (Pgs1, Q8BHF7); CDP-diacylglycerol--glycerol-3-phosphate 3-phosphatidyltransferase, mitochondrial (Pgs1, Q8R4R7); Phosphatidylglycerophosphatase and protein-tyrosine phosphatase 1 (Ptpmt1, Q66GT5); Phosphatidylglycerophosphatase and protein-tyrosine phosphatase 1 (Ptpmt1, Q9D622); Glycerol-3-phosphate acyltransferase; Cardiolipin synthase

Genes in the diagram
Gpam, Crls1

Metabolites
Anteisopentacosanoyl-CoA; CDP-DG(a-17:0/i-21:0); CDP-DG(i-12:0/a-25:0); Coenzyme A; Cytidine monophosphate; Cytidine triphosphate; Dihydroxyacetone phosphate; Glycerol 3-phosphate; Hydrogen Ion; Isododecanoyl-CoA; LysoPA(i-12:0/0:0); NAD; NADH; PA(i-12:0/a-25:0); PG(16:0/16:0); PGP(i-12:0/a-25:0); Phosphate; Pyrophosphate; Water

References
PMID 3027100, PMID 3755721, PMID 3015943, PMID 1721057, PMID 16682971, PMID 16141072